Lactobacillus plantarum strain JBE245 (Tjmoutinho/Lactobacillus): Aminobenzoate degradation
Organism: Lactiplantibacillus plantarum
3 reactions and 2 genes.
The model file names no subsystems; reactions are grouped by the subsystem or pathway that their identifiers have in BiGG, VMH, KEGG or MetaCyc, so a group may be only a fragment of its pathway.

- H2O + Benzamide => NH3 + Benzoate in the cytosol. Acylamide aminohydrolase (EC 3.5.1.4), encoded by 1590_._192_._peg_._378.
- H2O + DNTP <=> H+ + PNP + DETP in the cytosol. rxn03721 (EC 3.1.8.1), encoded by 1590_._192_._peg_._640.
- H2O + Paraoxon <=> H+ + PNP + Diethylphosphoric acid in the cytosol. rxn03837 (EC 3.1.8.1), encoded by 1590_._192_._peg_._640.

Genes: 1590_._192_._peg_._378, 1590_._192_._peg_._640